Thiamine metabolism in Escherichia coli C 34666
Subsystem of AGORA2 Escherichia coli C 34666, a genome-scale metabolic model of Escherichia coli C 34666, version 2.01. It holds 15 reactions and 23 genes.

reaction | equation | compartment | EC | gene rule | PMID
AHMMPS: 4-amino-5-hydroxymethyl-2-methylpyrimidine synthetase | 5-amino-1-(5-phospho-D-ribosyl)imidazole + Water -> 4-Amino-5-hydroxymethyl-2-methylpyrimidine + glycolaldehyde + 0.5 O2 + hydrogenphosphate | cytosol | - | ECC34666_RS02355 | -
HMPK1: hydroxymethylpyrimidine kinase (ATP) | 4-Amino-5-hydroxymethyl-2-methylpyrimidine + ATP -> 4-Amino-2-methyl-5-phosphomethylpyrimidine + ADP + proton | cytosol | 2.7.1.49 | ECC34666_RS11860 | -
PMPK: phosphomethylpyrimidine kinase | 4-Amino-2-methyl-5-phosphomethylpyrimidine + ATP -> 2-Methyl-4-amino-5-hydroxymethylpyrimidine diphosphate + ADP | cytosol | 2.7.4.7 | 1116002.3.2994_18.peg | -
TMPPP: thiamine-phosphate diphosphorylase | 2-Methyl-4-amino-5-hydroxymethylpyrimidine diphosphate + 4-Methyl-5-(2-phosphoethyl)-thiazole + proton -> Diphosphate + Thiamin monophosphate | cytosol | 2.5.1.3 | ECC34666_RS02360 | -
THMP: Thiamin Phosphatase | Water + Thiamin monophosphate -> hydrogenphosphate + Thiamin | cytosol | 3.1.3.1, 3.1.3.100, 3.1.3.2 | WP_001299673.1 | -
TMK: thiamine kinase | ATP + Thiamin -> ADP + proton + Thiamin monophosphate | cytosol | 2.7.1.89 | ECC34666_RS16880 or WP_001116566.1 | -
TMPK: thiamine-phosphate kinase | ATP + Thiamin monophosphate -> ADP + Thiamine diphosphate | cytosol | 2.7.4.16 | WP_000742089.1 or ECC34666_RS21035 | -
TMPPP_1: Thiamine-phosphate diphosphorylase | 2-Methyl-4-amino-5-hydroxymethylpyrimidine diphosphate + 4-Methyl-5-[2-(phosphonooxy)ethyl]-1,3-thiazole-2-carboxylate + 2 proton <-> Carbon dioxide + Diphosphate + Thiamin monophosphate | cytosol | - | 1116002.3.5036_5.peg | -
TMN: thiaminase | Water + Thiamin -> 4-Amino-5-hydroxymethyl-2-methylpyrimidine + 4-Methyl-5-(2-hydroxyethyl)-thiazole + proton | cytosol | 3.5.99.2 | WP_000766900.1 or WP_001237072.1 or ECC34666_RS19820 | -
HETZK: hydroxyethylthiazole kinase | 4-Methyl-5-(2-hydroxyethyl)-thiazole + ATP -> 4-Methyl-5-(2-phosphoethyl)-thiazole + ADP + proton | cytosol | 2.7.1.50 | ECC34666_RS11855 or WP_001195605.1 | -
AMPMS2: 4-amino-2-methyl-5-phosphomethylpyrimidine synthetase | 5-amino-1-(5-phospho-D-ribosyl)imidazole + Water + Nicotinamide adenine dinucleotide -> 4-Amino-2-methyl-5-phosphomethylpyrimidine + 2 Formate + 3 proton + Nicotinamide adenine dinucleotide - reduced | cytosol | - | - | -
AMPMS3: 4-amino-2-methyl-5-phosphomethylpyrimidine synthetase | 5-amino-1-(5-phospho-D-ribosyl)imidazole + S-Adenosyl-L-methionine -> 4-Amino-2-methyl-5-phosphomethylpyrimidine + carbon monoxide + 5-Deoxyadenosine + Formate + 2 proton + L-methionine | cytosol | - | 1116002.3.5037_16.peg | -
THII: tRNA uracil 4-sulfurtransferase | Adenylyl-[ThiS protein] + S-sulfanylcysteine-[IscS protein] + Nicotinamide adenine dinucleotide phosphate - reduced <-> AMP + HS-[IscS protein] + Nicotinamide adenine dinucleotide phosphate + Thiocarboxy-[ThiS protein] | cytosol | - | 1116002.3.997_21.peg | -
DXYTST: Thiazole synthase | 1-deoxy-D-xylulose 5-phosphate + Iminoglycine + Thiocarboxy-[ThiS protein] <-> 2-[(2R,5Z)-2-Carboxy-4-methylthiazol-5(2H)-ylidene]ethyl phosphate + 2 Water + proton + [ThiS protein] | cytosol | - | 1116002.3.5033.peg | -
THZPSN: thiazole phosphate synthesis | ATP + L-cysteine + 1-deoxy-D-xylulose 5-phosphate + L-tyrosine -> 4-Hydroxy-benzyl alcohol + 4-Methyl-5-(2-phosphoethyl)-thiazole + L-alanine + AMP + Carbon dioxide + Water + proton + Diphosphate | cytosol | - | unknown gene and WP_000144575.1 and unknown gene and ECC34666_RS02365 and (ECC34666_RS02370 or WP_001166230.1) and ECC34666_RS02375 | -